blankName (saracardoso/Metabolic_Models): Drug metabolism (part 1 of 4)
Organism: Homo sapiens
572 reactions and 55 genes.

1. uptake of 1-OH-midazolam-glucuronide into hepatocytes
   1'-OH-midazolam-glucuronide [extracellular] → 1'-OH-midazolam-glucuronide [cytosol]
   Evidence: PMID 17498391 Closed in the default model.

2. beta oxidation of 3-S-hydroxy-pravastatin-CoA to tatranor-CoA derivative in hepatocytes, mitochondria, EC 1.3.99.-, 4.2.1.17, 1.1.1.211, 2.3.1.16
   2 CoA + 2 FAD + 2 H2O + 2 NAD+ + 3'-S-hydroxy-pravastatin-CoA → 2 acetyl-CoA + 2 FADH2 + 2 H+ + 2 NADH + O2 + 3'-S-hydroxy-pravastatin-tetranor-CoA  (mitochondria)
   Genes: ACADVL or HADHA or HADHB
   Evidence: PMID 1680649

3. 3HPVSTETCOAitm
   3'-S-hydroxy-pravastatin-tetranor-CoA [mitochondria] ⇌ 3'-S-hydroxy-pravastatin-tetranor-CoA [cytosol]

4. 3HPVSTEThc
   H2O + 3'-S-hydroxy-pravastatin-tetranor-CoA → CoA + H+ + 3'-S-hydroxy-pravastatin-tetranor  (cytosol)

5. efflux of 3-S-hydroxy-pravastatin-tetranor into bile
   ATP [cytosol] + H2O [cytosol] + 3'-S-hydroxy-pravastatin-tetranor [cytosol] → ADP [cytosol] + H+ [cytosol] + Pi [cytosol] + 3'-S-hydroxy-pravastatin-tetranor [extracellular]
   Genes: ABCC2 or ABCB11 or ABCG2
   Evidence: PMID 16714062, 17177112 Closed in the default model.

6. exit of 3-S-hydroxy-pravastatin-tetranor into hepatic vein
   3'-S-hydroxy-pravastatin-tetranor [cytosol] ⇌ 3'-S-hydroxy-pravastatin-tetranor [extracellular]
   Evidence: PMID 1680649, 11192473, 9804052, 16714062, 18563955

7. formation of 3-methoxy-acetaminophen in hepatocytes
   SAM + 3-hydroxy-acetaminophen → H+ + SAH + 3-methoxy-acetaminophen  (cytosol)
   Evidence: PMID 6705983, 3936286, 12418493 Closed in the default model.

8. sulphation of 3-methoxy-acetaminophen in hepatocytes
   PAPS + SAH + 3-methoxy-acetaminophen → PAP + SAM + sulphate-conjugate-3-methoxy-acetaminophen  (cytosol)
   Evidence: PMID 1026559, 11215692 Closed in the default model.

9. efflux of sulphate-conjugate-3-methoxy-acetaminophen into hepatic vein
   ATP [cytosol] + H2O [cytosol] + sulphate-conjugate-3-methoxy-acetaminophen [cytosol] → ADP [cytosol] + H+ [cytosol] + Pi [cytosol] + sulphate-conjugate-3-methoxy-acetaminophen [extracellular]
   Evidence: PMID 1026559, 11215692 Closed in the default model.

10. 3MEACMPitr
   3-methoxy-acetaminophen [cytosol] → 3-methoxy-acetaminophen [endoplasmic reticulum] Closed in the default model.

11. glucuronidation of 3-methoxy-acetaminophen in hepatocytes, EC 2.4.1.17
   SAH + UDP-glucuronate + 3-methoxy-acetaminophen → SAM + UDP + glucuronide-conjugate of 3-methoxy-acetaminophen  (endoplasmic reticulum)
   Genes: UGT1A6 or UGT1A9 or UGT1A1
   Evidence: PMID 1026559, 11215692 Closed in the default model.

12. efflux of 3-OH-acetaminophen into hepatic vein
   ATP [cytosol] + H2O [cytosol] + 3-hydroxy-acetaminophen [cytosol] → ADP [cytosol] + H+ [cytosol] + Pi [cytosol] + 3-hydroxy-acetaminophen [extracellular]
   Evidence: PMID 1026559, 11215692 Closed in the default model.

13. oxidation of 3-alpha-iso-pravastatin to 5,6-epoxy-3-alpha-iso-pravastatin in hepatocytes, EC 1.14.13.-
   H+ + NADPH + O2 + 3-alpha-iso-pravastatin → H2O + NADP+ + 5,6-epoxy-3-alpha-iso-pravastatin  (endoplasmic reticulum)
   Genes: CYP3A4
   Evidence: PMID 9929499, 1680649, 9804052, 11192474 Closed in the default model.

14. 56EPPVSitr
   5,6-epoxy-3-alpha-iso-pravastatin [endoplasmic reticulum] → 5,6-epoxy-3-alpha-iso-pravastatin [cytosol] Closed in the default model.

15. efflux of 5,6-epoxy-3-alpha-iso-pravastatin into bile
   ATP [cytosol] + H2O [cytosol] + 5,6-epoxy-3-alpha-iso-pravastatin [cytosol] → ADP [cytosol] + H+ [cytosol] + Pi [cytosol] + 5,6-epoxy-3-alpha-iso-pravastatin [extracellular]
   Genes: ABCC2 or ABCB11 or ABCG2
   Evidence: PMID 16714062, 17177112 Closed in the default model.

16. exit of 5,6-epoxy-3-alpha-iso-pravastatin into hepatic vein
   5,6-epoxy-3-alpha-iso-pravastatin [cytosol] → 5,6-epoxy-3-alpha-iso-pravastatin [extracellular]
   Evidence: PMID 1680649, 11192473, 9804052, 16714062, 18563955 Closed in the default model.

17. exit of 5-hydroxy-fluvastatin-glucuronide into hepatic vein for excretion in urine
   5-hydroxy-fluvastatin-glucuronide [cytosol] → 5-hydroxy-fluvastatin-glucuronide [extracellular]
   Evidence: PMID 8104114, 11368292 Closed in the default model.

18. conversion of 6-beta-carboxy simvastatin lactone to acid form, EC 3.1.1.2
   H2O + 6'-beta-carboxy-simvastatin-lactone form → H+ + 6'-beta-carboxy-simvastatin-acid form  (cytosol)
   Genes: PON3
   Evidence: PMID 1976071, 9321523

19. efflux of 6-beta-carboxy-simvastatin-acid form into bile
   ATP [cytosol] + H2O [cytosol] + 6'-beta-carboxy-simvastatin-acid form [cytosol] → ADP [cytosol] + H+ [cytosol] + Pi [cytosol] + 6'-beta-carboxy-simvastatin-acid form [extracellular]

20. uptake of 6-beta-hydroxy-lovastatin by hepatocytes
   6'-beta-hydroxy-lovastatin lactone form [extracellular] ⇌ 6'-beta-hydroxy-lovastatin lactone form [cytosol]
   Evidence: PMID 16714062, 19785645

21. conversion of lactone form of 6-beta-hydroxy-lovastatin to acid form, EC 3.1.1.2
   H2O + 6'-beta-hydroxy-lovastatin lactone form → H+ + 6'-beta-hydroxy-lovastatin-acid form  (cytosol)
   Genes: PON3
   Evidence: PMID 7905377

22. acid catalyzed rearrangement of 6-beta-hydroxy-lovastatin-acid form
   6'-beta-hydroxy-lovastatin-acid form → 3'-hydroxy-iso-delta-4',5'-hydroxy acid form of lovastatin  (cytosol)
   Evidence: PMID 7905377

23. release of 3-hydroxy-iso-delta-4,5-hydroxy acid form of lovastatin into bile
   ATP [cytosol] + H2O [cytosol] + 3'-hydroxy-iso-delta-4',5'-hydroxy acid form of lovastatin [cytosol] → ADP [cytosol] + H+ [cytosol] + Pi [cytosol] + 3'-hydroxy-iso-delta-4',5'-hydroxy acid form of lovastatin [extracellular]
   Genes: ABCB1

24. conversion of 6-beta-hydroxy-methyl simvastatin lactone to acid form, EC 3.1.1.2
   H2O + 6'-beta-hydroxy-methyl-simvastatin-lactone form → H+ + 6'-beta-hydroxy-methyl-simvastatin-acid form  (cytosol)
   Genes: PON3
   Evidence: PMID 1976071, 9321523

25. efflux of 6-beta-hydroxy-methyl-simvastatin-acid into bile
   ATP [cytosol] + H2O [cytosol] + 6'-beta-hydroxy-methyl-simvastatin-acid form [cytosol] → ADP [cytosol] + H+ [cytosol] + Pi [cytosol] + 6'-beta-hydroxy-methyl-simvastatin-acid form [extracellular]

26. uptake of 6-exomethylene-lovastatin by hepatocytes
   6'-exomethylene-lovastatin lactone form [extracellular] ⇌ 6'-exomethylene-lovastatin lactone form [cytosol]
   Evidence: PMID 16714062, 19785645

27. conversion of lactone form of 6-exomethylene-lovastatin to acid form, EC 3.1.1.2
   H2O + 6'-exomethylene-lovastatin lactone form → H+ + 6'-exomethylene-lovastatin-acid form  (cytosol)
   Genes: PON3
   Evidence: PMID 9929499, 15772423, 1929403

28. release of 6-exomethylene-lovastatin-acid form into bile
   ATP [cytosol] + H2O [cytosol] + 6'-exomethylene-lovastatin-acid form [cytosol] → ADP [cytosol] + H+ [cytosol] + Pi [cytosol] + 6'-exomethylene-lovastatin-acid form [extracellular]
   Genes: ABCB1

29. exit of 6-hydroxy-fluvastatin-glucuronide into hepatic vein for excretion in urine
   6-hydroxy-fluvastatin-glucuronide [cytosol] → 6-hydroxy-fluvastatin-glucuronide [extracellular]
   Evidence: PMID 8104114, 11368292 Closed in the default model.

30. efflux of 6-hydroxy-fluvastatin into bile for excretion into faeces
   ATP [cytosol] + H2O [cytosol] + 6-hydroxy-fluvastatin [cytosol] → ADP [cytosol] + H+ [cytosol] + Pi [cytosol] + 6-hydroxy-fluvastatin [extracellular] Closed in the default model.

31. oxidation of 3-alpha-iso-pravastatin to 7-hydroxy-3-alpha-iso-pravastatin in hepatocytes, EC 1.14.13.-
   H+ + NADPH + O2 + 3-alpha-iso-pravastatin → H2O + NADP+ + 7-hydroxy-3-alpha-iso-pravastatin  (endoplasmic reticulum)
   Genes: CYP3A4
   Evidence: PMID 9929499, 1680649, 9804052, 11192474 Closed in the default model.

32. 7HPVSitr
   7-hydroxy-3-alpha-iso-pravastatin [endoplasmic reticulum] → 7-hydroxy-3-alpha-iso-pravastatin [cytosol] Closed in the default model.

33. efflux of 7-hydroxy-3-alpha-iso-pravastatin into bile
   ATP [cytosol] + H2O [cytosol] + 7-hydroxy-3-alpha-iso-pravastatin [cytosol] → ADP [cytosol] + H+ [cytosol] + Pi [cytosol] + 7-hydroxy-3-alpha-iso-pravastatin [extracellular]
   Genes: ABCC2 or ABCB11 or ABCG2
   Evidence: PMID 16714062, 17177112 Closed in the default model.

34. exit of 7-hydroxy-3-alpha-iso-pravastatin into hepatic vein
   7-hydroxy-3-alpha-iso-pravastatin [cytosol] → 7-hydroxy-3-alpha-iso-pravastatin [extracellular]
   Evidence: PMID 1680649, 11192473, 9804052, 16714062, 18563955 Closed in the default model.

35. uptake of allopurinol by the enterocytes
   H+ [extracellular] + allopurinol [extracellular] → H+ [cytosol] + allopurinol [cytosol]
   Genes: SLC28A3
   Evidence: PMID 17655371 Closed in the default model.

36. oxidation of allopurinol to oxypurinol in hepatocytes, EC 1.17.3.2, 1.2.3.1
   H2O + O2 + allopurinol → H2O2 + oxypurinol  (cytosol)
   Genes: AOX1 or XDH
   Evidence: PMID 17655371

37. conjugation of oxypurinol to oxypurinol-1-riboside
   oxypurinol + udp-ribose → H+ + UDP + oxypurinol-1-riboside  (cytosol)
   Evidence: PMID 17655371 Closed in the default model.

38. release of oxypurinol-1-riboside into hepatic vein
   oxypurinol-1-riboside [cytosol] → oxypurinol-1-riboside [extracellular]
   Evidence: PMID 17655371 Closed in the default model.

39. conjugation of oxypurinol to oxypurinol-7-riboside
   oxypurinol + udp-ribose → H+ + UDP + oxypurinol-7-riboside  (cytosol)
   Evidence: PMID 17655371 Closed in the default model.

40. release of oxypurinol-7-riboside into hepatic vein
   oxypurinol-7-riboside [cytosol] → oxypurinol-7-riboside [extracellular]
   Evidence: PMID 17655371 Closed in the default model.

41. release of oxypurinol into portal blood
   H+ [cytosol] + oxypurinol [cytosol] ⇌ H+ [extracellular] + oxypurinol [extracellular]
   Evidence: PMID 17655371

42. uptake of oxypurinol by hepatocytes
   oxypurinol [extracellular] → oxypurinol [cytosol]
   Genes: SLC22A7
   Evidence: PMID 17655371 Closed in the default model.

43. uptake of allopurinol by the hepatocytes
   allopurinol [extracellular] ⇌ allopurinol [cytosol]
   Genes: SLC22A7
   Evidence: PMID 17655371

44. uptake of allopurinol by the enterocytes
   Na+ [extracellular] + allopurinol [extracellular] → Na+ [cytosol] + allopurinol [cytosol]
   Genes: SLC28A2 or SLC28A1 or SLC28A3
   Evidence: PMID 14625347, 17722647 Closed in the default model.

45. efflux of AM1Ac-cyclosporine into hepatic vein
   AM1Ac (cyclosporine) [cytosol] → AM1Ac (cyclosporine) [extracellular]
   Evidence: PMID 1788988, 8361996, 8595701, 3276417 Closed in the default model.

46. efflux of AM1c-glucuronide into bile
   ATP [cytosol] + H2O [cytosol] + AM1c-glucuronide (cyclosporine) [cytosol] → ADP [cytosol] + H+ [cytosol] + Pi [cytosol] + AM1c-glucuronide (cyclosporine) [extracellular]
   Evidence: PMID 8361996, 8595701, 3276417, 1788988 Closed in the default model.

47. release of S-carboxy ibuprofen glucuronide into hepatic vein
   S-carboxy ibuprofen glucuronide [cytosol] → S-carboxy ibuprofen glucuronide [extracellular]
   Evidence: PMID 9515184 Closed in the default model.

48. de-lactonization of cerivastatin-M31 to cerivastatin-M23 in hepatocytes
   H+ + H2O + SAH + cerivastatin-M31 → SAM + cerivastatin-M23  (cytosol)
   Evidence: PMID 9172950, 11950779, 15801541 Closed in the default model.

49. efflux of cerivastatin-M23 into bile
   ATP [cytosol] + H2O [cytosol] + cerivastatin-M23 [cytosol] → ADP [cytosol] + H+ [cytosol] + Pi [cytosol] + cerivastatin-M23 [extracellular]
   Genes: ABCG2 Closed in the default model.

50. exit of cerivastatin-M23 into hepatic vein
   cerivastatin-M23 [cytosol] → cerivastatin-M23 [extracellular]
   Evidence: PMID 10976657 Closed in the default model.

51. exit of deoxy-fluvastatin-dinor into hepatic vein for excretion in urine
   deoxy-fluvastatin-dinor [cytosol] → deoxy-fluvastatin-dinor [extracellular]
   Evidence: PMID 8104114, 11368292 Closed in the default model.

52. efflux of N-desisopropyl-fluvastatin into bile for excretion into faeces
   ATP [cytosol] + H2O [cytosol] + N-desisopropyl-fluvastatin [cytosol] → ADP [cytosol] + H+ [cytosol] + Pi [cytosol] + N-desisopropyl-fluvastatin [extracellular] Closed in the default model.

53. efflux of 31-O-Desmethyl,19-Hydroxy,37, 39-Epoxy-tacrolimus into bile
   ATP [cytosol] + H2O [cytosol] + 31-O-Desmethyl,19-Hydroxy,37, 39-Epoxy-tacrolimus [cytosol] → ADP [cytosol] + H+ [cytosol] + Pi [cytosol] + 31-O-Desmethyl,19-Hydroxy,37, 39-Epoxy-tacrolimus [extracellular]
   Evidence: PMID 10348790, 17965516, 12190331, 7534100 Closed in the default model.

54. exit of 31-O-Desmethyl,19-Hydroxy,37, 39-Epoxy-tacrolimus into hepatic vein
   31-O-Desmethyl,19-Hydroxy,37, 39-Epoxy-tacrolimus [cytosol] → 31-O-Desmethyl,19-Hydroxy,37, 39-Epoxy-tacrolimus [extracellular]
   Evidence: PMID 10348790, 17965516, 12190331, 7534100 Closed in the default model.

55. exit of des-isopropyl-dihydro-fluvastatin-tetranor-glucuronide into hepatic vein for excretion in urine
   des-isopropyl-dihydro-fluvastatin-tetranor-glucuronide [cytosol] → des-isopropyl-dihydro-fluvastatin-tetranor-glucuronide [extracellular]
   Evidence: PMID 8104114, 11368292 Closed in the default model.

56. exit of des-isopropyl-dihydro-fluvastatin-tetranor into hepatic vein for excretion in urine
   des-isopropyl-dihydro-fluvastatin-tetranor [cytosol] → des-isopropyl-dihydro-fluvastatin-tetranor [extracellular]
   Evidence: PMID 8104114, 11368292 Closed in the default model.

57. efflux of glucuronide-conjugate of 3-methoxy-acetaminophen into hepatic vein
   ATP [cytosol] + H2O [cytosol] + glucuronide-conjugate of 3-methoxy-acetaminophen [cytosol] → ADP [cytosol] + H+ [cytosol] + Pi [cytosol] + glucuronide-conjugate of 3-methoxy-acetaminophen [extracellular]
   Evidence: PMID 1026559, 11215692 Closed in the default model.

58. efflux of glucuronide-thiomethyl-acetaminophen conjugate into hepatic vein
   ATP [cytosol] + H2O [cytosol] + glucuronide-thiomethyl-acetaminophen conjugate [cytosol] → ADP [cytosol] + H+ [cytosol] + Pi [cytosol] + glucuronide-thiomethyl-acetaminophen conjugate [extracellular]
   Evidence: PMID 1026559, 11215692 Closed in the default model.

59. uptake of ibuprofen-R into hepatocytes
   urate [cytosol] + ibuprofen-R [extracellular] → urate [extracellular] + ibuprofen-R [cytosol]
   Evidence: PMID 9918568, 21389119, 10462545, 18309312, 12883891 Closed in the default model.

60. thioesterification of ibuprofen_R in hepatocytes, EC 6.2.1.3
   ATP + CoA + ibuprofen-R → AMP + PPi + ibuprofen-CoA-R form  (cytosol)
   Genes: ACSL1
   Evidence: PMID 10725307, 1859831, 8381432, 18988084

61. chiral conversion of R to S form of iburpofen in hepatocytes, EC 5.1.99.4
   ibuprofen-CoA-R form ⇌ ibuprofen-CoA-S form  (cytosol)
   Genes: AMACR
   Evidence: PMID 8381432, 19949916

62. hydrolysis of ibuprofen-CoA in hepatocytes, EC 3.1.2.2, 3.1.2.27, 3.1.2.-
   H2O + ibuprofen-CoA-S form → CoA + H+ + ibuprofen-S  (cytosol)
   Genes: ACOT8 or ACOT2 or ACOT11 or ACOT4
   Evidence: PMID 9299485 Closed in the default model.

63. biliary excretion of ibuprofen from hepatocytes
   ATP [cytosol] + H2O [cytosol] + ibuprofen-S [cytosol] → ADP [cytosol] + H+ [cytosol] + Pi [cytosol] + ibuprofen-S [extracellular]
   Evidence: PMID 20032540 Closed in the default model.

64. uptake of ibuprofen-S into hepatocytes
   urate [cytosol] + ibuprofen-S [extracellular] → urate [extracellular] + ibuprofen-S [cytosol]
   Evidence: PMID 9918568, 21389119, 10462545, 18309312, 12883891 Closed in the default model.

65. IBUP_Sitr
   ibuprofen-S [cytosol] → ibuprofen-S [endoplasmic reticulum] Closed in the default model.

66. glucuronidation of ibuprofen in hepatocytes, EC 2.4.1.17
   UDP-glucuronate + ibuprofen-S → UDP + ibuprofen acyl glucuronide  (endoplasmic reticulum)
   Genes: UGT2B7 or UGT1A9 or UGT1A3
   Evidence: PMID 21862693, 11154740, 10836148, 20926620 Closed in the default model.

67. IBUPGLUCitr
   ibuprofen acyl glucuronide [endoplasmic reticulum] → ibuprofen acyl glucuronide [cytosol] Closed in the default model.

68. release of iboprofen acyl glucuronides into the portal blood
   ATP [cytosol] + H2O [cytosol] + ibuprofen acyl glucuronide [cytosol] → ADP [cytosol] + H+ [cytosol] + Pi [cytosol] + ibuprofen acyl glucuronide [extracellular]
   Evidence: PMID 19889793 Closed in the default model.

69. uptake of ibuprofen acyl glucuronide into hepatocytes
   ibuprofen acyl glucuronide [extracellular] → ibuprofen acyl glucuronide [cytosol] Closed in the default model.

70. oxidation of S-ibuprofen to 1-hydroxy ibuprofen, EC 1.14.13.-
   H+ + NADPH + O2 + ibuprofen-S → H2O + NADP+ + 1-hydroxy S-ibuprofen  (endoplasmic reticulum)
   Genes: CYP2C9
   Evidence: PMID 12296989 Closed in the default model.

71. glucuronidation of 1-hydroxy ibuprofen, EC 2.4.1.17
   UDP-glucuronate + 1-hydroxy S-ibuprofen → UDP + 1-hydroxy S-ibuprofen-glucuronide  (endoplasmic reticulum)
   Genes: UGT2B7 or UGT1A9 or UGT1A3
   Evidence: PMID 9515184 Closed in the default model.

72. 1HIBUPGLUitr
   1-hydroxy S-ibuprofen-glucuronide [endoplasmic reticulum] → 1-hydroxy S-ibuprofen-glucuronide [cytosol] Closed in the default model.

73. release of 1-hydroxy S-ibuprofen-glucuronide into hepatic vein
   1-hydroxy S-ibuprofen-glucuronide [cytosol] → 1-hydroxy S-ibuprofen-glucuronide [extracellular]
   Evidence: PMID 9515184 Closed in the default model.

74. 1HIBUP_Sitr
   1-hydroxy S-ibuprofen [endoplasmic reticulum] → 1-hydroxy S-ibuprofen [cytosol] Closed in the default model.

75. release of 1-hydroxy-ibuprofen into hepatic vein
   1-hydroxy S-ibuprofen [cytosol] → 1-hydroxy S-ibuprofen [extracellular]
   Evidence: PMID 9515184 Closed in the default model.

76. oxidation of S-ibuprofen to 2-hydroxy-ibuprofen in heaptocytes, EC 1.14.13.-, 1.14.14.1
   H+ + NADPH + O2 + ibuprofen-S → H2O + NADP+ + 2-hydroxy-S-ibuprofen  (endoplasmic reticulum)
   Genes: CYP2C9 or CYP2C8 or CYP3A4 or CYP2C19
   Evidence: PMID 9296349, 12296989, 18787056 Closed in the default model.

77. glucuronidation of S-2-hydroxy ibuprofen, EC 2.4.1.17
   UDP-glucuronate + 2-hydroxy-S-ibuprofen → UDP + 2-hydroxy S-ibuprofen-glucuronide  (endoplasmic reticulum)
   Genes: UGT2B7 or UGT1A9 or UGT1A3
   Evidence: PMID 9515184 Closed in the default model.

78. 2HIBUPGLUC_Sitr
   2-hydroxy S-ibuprofen-glucuronide [endoplasmic reticulum] → 2-hydroxy S-ibuprofen-glucuronide [cytosol] Closed in the default model.

79. release of 2-hydroxy S-ibuprofen-glucuronide into hepatic vein
   2-hydroxy S-ibuprofen-glucuronide [cytosol] → 2-hydroxy S-ibuprofen-glucuronide [extracellular]
   Evidence: PMID 9515184 Closed in the default model.

80. 2HIBUP_Sitr
   2-hydroxy-S-ibuprofen [endoplasmic reticulum] → 2-hydroxy-S-ibuprofen [cytosol] Closed in the default model.

81. release of S-2-hydroxy-ibuprofen into hepatic vein
   2-hydroxy-S-ibuprofen [cytosol] → 2-hydroxy-S-ibuprofen [extracellular]
   Evidence: PMID 9515184 Closed in the default model.

82. oxidation of S-ibuprofen to 3-hydroxy-ibuprofen in heaptocytes, EC 1.14.13.-, 1.14.14.1
   H+ + NADPH + O2 + ibuprofen-S → H2O + NADP+ + 3-hydroxy S-ibuprofen  (endoplasmic reticulum)
   Genes: CYP2C9 or CYP2C8 or CYP3A4 or CYP2C19
   Evidence: PMID 9296349, 18787056 Closed in the default model.

83. glucuronidation of S-3-hydroxy ibuprofen, EC 2.4.1.17
   UDP-glucuronate + 3-hydroxy S-ibuprofen → UDP + 3-hydroxy S-ibuprofen-glucuronide  (endoplasmic reticulum)
   Genes: UGT2B7 or UGT1A9 or UGT1A3
   Evidence: PMID 9515184 Closed in the default model.

84. 3HIBUPGLUC_Sitr
   3-hydroxy S-ibuprofen-glucuronide [endoplasmic reticulum] → 3-hydroxy S-ibuprofen-glucuronide [cytosol] Closed in the default model.

85. release of 3-hydroxy S-ibuprofen-glucuronide into hepatic vein
   3-hydroxy S-ibuprofen-glucuronide [cytosol] → 3-hydroxy S-ibuprofen-glucuronide [extracellular]
   Evidence: PMID 9515184 Closed in the default model.

86. 3HIBUP_Sitr
   3-hydroxy S-ibuprofen [endoplasmic reticulum] → 3-hydroxy S-ibuprofen [cytosol] Closed in the default model.

87. release of S-3-hydroxy-ibuprofen into hepatic vein
   3-hydroxy S-ibuprofen [cytosol] → 3-hydroxy S-ibuprofen [extracellular]
   Evidence: PMID 9515184 Closed in the default model.

88. oxidation of S-3-hydroxy ibuprofen to S-carboxy ibuprofen, EC 1.14.13.-
   O2 + 3-hydroxy S-ibuprofen → H+ + H2O + S-carboxy ibuprofen  (cytosol)
   Genes: CYP2C9
   Evidence: PMID 9515184, 12296989, 9296349 Closed in the default model.

89. release of S-carboxy ibuprofen into hepatic vein
   S-carboxy ibuprofen [cytosol] → S-carboxy ibuprofen [extracellular]
   Evidence: PMID 9515184 Closed in the default model.

90. CARIBUP_Sitr
   S-carboxy ibuprofen [cytosol] → S-carboxy ibuprofen [endoplasmic reticulum] Closed in the default model.

91. glucuronidation of S-carboxy ibuprofen, EC 2.4.1.17
   UDP-glucuronate + S-carboxy ibuprofen → UDP + S-carboxy ibuprofen glucuronide  (endoplasmic reticulum)
   Genes: UGT2B7 or UGT1A9 or UGT1A3
   Evidence: PMID 9515184 Closed in the default model.

92. passive diffusion of ibuprofen_S
   ibuprofen-S [extracellular] → ibuprofen-S [cytosol]
   Evidence: PMID 20726987 Closed in the default model.

93. taurine conjugation of S-ibuprofen
   taurine + ibuprofen-CoA-S form → CoA + H+ + taurine conjugate of S-ibuprofen  (cytosol)

94. release of taurine conjugate of S-ibuprofen into hepatic vein
   taurine conjugate of S-ibuprofen [cytosol] ⇌ taurine conjugate of S-ibuprofen [extracellular]
   Evidence: PMID 9515184

95. passive diffusion of ibuprofen_R
   ibuprofen-R [extracellular] ⇌ ibuprofen-R [cytosol]
   Evidence: PMID 20726987

96. IBUP_Ritr
   ibuprofen-R [cytosol] → ibuprofen-R [endoplasmic reticulum] Closed in the default model.

97. oxidation of R-ibuprofen to 2-hydroxy-ibuprofen in heaptocytes, EC 1.14.13.-, 1.14.14.1
   H+ + NADPH + O2 + ibuprofen-R → H2O + NADP+ + 2-hydroxy-R-ibuprofen  (endoplasmic reticulum)
   Genes: CYP2C9 or CYP2C8 or CYP3A4 or CYP2C19
   Evidence: PMID 9296349, 18787056 Closed in the default model.

98. 2HIBUP_Ritr
   2-hydroxy-R-ibuprofen [endoplasmic reticulum] → 2-hydroxy-R-ibuprofen [cytosol] Closed in the default model.

99. release of R-2-hydroxy-ibuprofen into hepatic vein
   2-hydroxy-R-ibuprofen [cytosol] → 2-hydroxy-R-ibuprofen [extracellular]
   Evidence: PMID 9515184 Closed in the default model.

100. oxidation of R-ibuprofen to 3-hydroxy-ibuprofen in heaptocytes, EC 1.14.13.-, 1.14.14.1
   H+ + NADPH + O2 + ibuprofen-R → H2O + NADP+ + 3-hydroxy R-ibuprofen  (endoplasmic reticulum)
   Genes: CYP2C9 or CYP2C8 or CYP3A4 or CYP2C19
   Evidence: PMID 9296349, 18787056 Closed in the default model.

101. 3HIBUP_Ritr
   3-hydroxy R-ibuprofen [endoplasmic reticulum] → 3-hydroxy R-ibuprofen [cytosol] Closed in the default model.

102. release of R-3-hydroxy-ibuprofen into hepatic vein
   3-hydroxy R-ibuprofen [cytosol] → 3-hydroxy R-ibuprofen [extracellular]
   Evidence: PMID 9515184 Closed in the default model.

103. oxidation of R-3-hydroxy ibuprofen to R-carboxy ibuprofen, EC 1.14.13.-
   O2 + 3-hydroxy R-ibuprofen → H+ + H2O + R-carboxy ibuprofen  (cytosol)
   Genes: CYP2C9
   Evidence: PMID 9515184, 12296989, 9296349 Closed in the default model.

104. release of R-carboxy ibuprofen into hepatic vein
   R-carboxy ibuprofen [cytosol] → R-carboxy ibuprofen [extracellular]
   Evidence: PMID 9515184 Closed in the default model.

105. uptake of Losartan-E3174 into hepatocytes via diffusion
   Losartan-E3174/ losartan-M6 [extracellular] → Losartan-E3174/ losartan-M6 [cytosol]
   Evidence: PMID 16029066 Closed in the default model.

106. efflux of Losartan-N1-glucuronide into hepatic vein
   Losartan-N1-glucuronide [cytosol] → Losartan-N1-glucuronide [extracellular]
   Evidence: PMID 9918907, 16029066, 9518174, 1352222 Closed in the default model.

107. efflux of Losartan-M1 into hepatic vein
   Losartan-M1 [cytosol] → Losartan-M1 [extracellular]
   Evidence: PMID 9918907, 16029066, 9518174, 1352222 Closed in the default model.

108. efflux of Losartan-M2 into hepatic vein
   Losartan-M2 [cytosol] → Losartan-M2 [extracellular]
   Evidence: PMID 9918907, 16029066, 9518174, 1352222 Closed in the default model.

109. efflux of Losartan-M4 (glucuronide derivative) into hepatic vein
   Losartan-M4 (glucuronide derivative) [cytosol] → Losartan-M4 (glucuronide derivative) [extracellular]
   Evidence: PMID 9918907, 16029066, 9518174, 1352222 Closed in the default model.

110. efflux of Losartan-M5 into hepatic vein
   Losartan-M5 [cytosol] → Losartan-M5 [extracellular]
   Evidence: PMID 9918907, 16029066, 9518174, 1352222 Closed in the default model.

111. uptake of Losartan-N2-glucuronide / Losartan-M7 into hepatocytes via diffusion
   Losartan-N2-glucuronide / Losartan-M7 [extracellular] → Losartan-N2-glucuronide / Losartan-M7 [cytosol]
   Evidence: PMID 16029066 Closed in the default model.

112. efflux of N-desmethyl-rosuvastatin into bile
   ATP [cytosol] + H2O [cytosol] + N-desmethyl-rosuvastatin [cytosol] → ADP [cytosol] + H+ [cytosol] + Pi [cytosol] + N-desmethyl-rosuvastatin [extracellular]
   Genes: ABCG2 Closed in the default model.

113. oxidation of nifepine to nitropyridine metabolite in hepatocytes
   NADP+ + nifedipine → H+ + NADPH + Nitropyridine metabolite of nifedipine  (cytosol)
   Evidence: PMID 3203042, 12814972, 3609112 Closed in the default model.

114. exit of nitropyridine metabolite of nifedipine into portal vein
   Nitropyridine metabolite of nifedipine [cytosol] → Nitropyridine metabolite of nifedipine [extracellular]
   Evidence: PMID 3203042 Closed in the default model.

115. NFDNPYitr
   Nitropyridine metabolite of nifedipine [cytosol] → Nitropyridine metabolite of nifedipine [endoplasmic reticulum] Closed in the default model.

116. demethylation of nitropyridine metabolite of nifedipine in hepatocytes
   SAH + Nitropyridine metabolite of nifedipine → SAM + acid metabolite of nifedipine  (endoplasmic reticulum)
   Evidence: PMID 3203042, 12814972, 3609112 Closed in the default model.

117. oxidation of acid metabolite of nifedipine in hepatocytes, EC 1.14.13.-, 1.14.14.1
   H+ + NADPH + O2 + acid metabolite of nifedipine → H2O + NADP+ + hydroxy metabolite of nifedipine  (endoplasmic reticulum)
   Genes: CYP3A5 or CYP3A4
   Evidence: PMID 3203042, 12814972, 3609112 Closed in the default model.

118. NFDOHitr
   hydroxy metabolite of nifedipine [endoplasmic reticulum] → hydroxy metabolite of nifedipine [cytosol] Closed in the default model.

119. lactonization of hydroxy metabolite of nifedipine in hepatocytes
   H+ + hydroxy metabolite of nifedipine → H2O + lactone form of nifedipine  (cytosol)
   Evidence: PMID 3203042, 12814972, 3609112 Closed in the default model.

120. exit of lactone form of nifedipine into portal vein
   lactone form of nifedipine [cytosol] → lactone form of nifedipine [extracellular]
   Evidence: PMID 3203042 Closed in the default model.

121. exit of hydroxy metabolite of nifedipine into portal vein
   hydroxy metabolite of nifedipine [cytosol] → hydroxy metabolite of nifedipine [extracellular]
   Evidence: PMID 3203042 Closed in the default model.

122. NFDACitr
   acid metabolite of nifedipine [endoplasmic reticulum] → acid metabolite of nifedipine [cytosol] Closed in the default model.

123. exit of acid metabolite of nifedipine into portal vein
   acid metabolite of nifedipine [cytosol] → acid metabolite of nifedipine [extracellular]
   Evidence: PMID 3203042 Closed in the default model.

124. efflux of pitavastatin-M3 into bile
   ATP [cytosol] + H2O [cytosol] + pitavastatin-M3 [cytosol] → ADP [cytosol] + H+ [cytosol] + Pi [cytosol] + pitavastatin-M3 [extracellular]
   Genes: ABCG2 Closed in the default model.

125. efflux of rosuvastatin-5S-lactone into bile
   ATP [cytosol] + H2O [cytosol] + rosuvastatin-5S-lactone [cytosol] → ADP [cytosol] + H+ [cytosol] + Pi [cytosol] + rosuvastatin-5S-lactone [extracellular]
   Genes: ABCG2 Closed in the default model.

126. conversion of lactone to open acid form of rosuvastatin, EC 3.1.1.81
   2 H2O + rosuvastatin-5S-lactone → 2 H+ + rosuvastatin  (cytosol)
   Genes: PON3
   Evidence: PMID 14693307, 11256847, 22108655, 11950779, 15801541

127. efflux of rosuvastatin by BCRP from the enterocytes into lumen
   ATP [cytosol] + H2O [cytosol] + rosuvastatin [cytosol] → ADP [cytosol] + H+ [cytosol] + Pi [cytosol] + rosuvastatin [extracellular]
   Genes: ABCG2

128. uptake of rosuvastatin by enterocytes
   HCO3- [cytosol] + rosuvastatin [extracellular] ⇌ HCO3- [extracellular] + rosuvastatin [cytosol]
   Genes: SLCO1A2 or SLCO2B1

129. uptake of 2-hydroxy-atorvastatin-acid into hepatocytes
   HCO3- [cytosol] + 2-hydroxy-atorvastatin-acid / ortho-hydroxy-atorvastatin acid [extracellular] ⇌ HCO3- [extracellular] + 2-hydroxy-atorvastatin-acid / ortho-hydroxy-atorvastatin acid [cytosol]
   Genes: SLCO1B1 or SLCO2B1

130. uptake of 2-hydroxy-atorvastatin-lactone into hepatocytes
   HCO3- [cytosol] + 2-hydroxy-atorvastatin-lactone / ortho-hydroxy-atorvastatin lactone [extracellular] ⇌ HCO3- [extracellular] + 2-hydroxy-atorvastatin-lactone / ortho-hydroxy-atorvastatin lactone [cytosol]
   Genes: SLCO1B1 or SLCO2B1

131. uptake of 3-alpha-5-beta-dihydroxy pravastatin by hepatocytes
   HCO3- [cytosol] + 3'-alpha,5'beta-dihydroxy-pravastatin / 3'-alpha5'beta6'beta-trihydroxy pravastatin [extracellular] ⇌ HCO3- [extracellular] + 3'-alpha,5'beta-dihydroxy-pravastatin / 3'-alpha5'beta6'beta-trihydroxy pravastatin [cytosol]
   Genes: SLCO1B1 or SLCO2B1
   Evidence: PMID 17177112

132. uptake of 3-hydroxy pravastatin by hepatocytes
   HCO3- [cytosol] + 3'-S-hydroxy-pravastatin [extracellular] ⇌ HCO3- [extracellular] + 3'-S-hydroxy-pravastatin [cytosol]
   Genes: SLCO1B1 or SLCO2B1
   Evidence: PMID 17177112

133. uptake of 3-alpha-iso-pravastatin by hepatocytes
   HCO3- [cytosol] + 3-alpha-iso-pravastatin [extracellular] ⇌ HCO3- [extracellular] + 3-alpha-iso-pravastatin [cytosol]
   Genes: SLCO1B1 or SLCO2B1
   Evidence: PMID 17177112

134. uptake of 4-hydroxy-atorvastatin-acid into hepatocytes
   HCO3- [cytosol] + 4-hydroxy-atorvastatin-acid / para-hydroxy-atorvastatin acid [extracellular] ⇌ HCO3- [extracellular] + 4-hydroxy-atorvastatin-acid / para-hydroxy-atorvastatin acid [cytosol]
   Genes: SLCO1B1 or SLCO2B1

135. uptake of 4-hydroxy-atorvastatin-lactone into hepatocytes
   HCO3- [cytosol] + 4-hydroxy-atorvastatin-lactone / para-hydroxy-atorvastatin lactone [extracellular] ⇌ HCO3- [extracellular] + 4-hydroxy-atorvastatin-lactone / para-hydroxy-atorvastatin lactone [cytosol]
   Genes: SLCO1B1 or SLCO2B1

136. uptake of 6-epi-pravastatin by hepatocytes
   HCO3- [cytosol] + 6-epipravastatin [extracellular] ⇌ HCO3- [extracellular] + 6-epipravastatin [cytosol]
   Genes: SLCO1B1 or SLCO2B1
   Evidence: PMID 17177112

137. uptake of atorvastatin by enterocytes
   HCO3- [cytosol] + atorvastatin-acid [extracellular] ⇌ HCO3- [extracellular] + atorvastatin-acid [cytosol]
   Genes: SLCO2B1

138. uptake of atorvastatin-lactone into hepatocytes
   HCO3- [cytosol] + atorvastatin-lactone [extracellular] ⇌ HCO3- [extracellular] + atorvastatin-lactone [cytosol]
   Genes: SLCO1B1 or SLCO2B1

139. uptake of fluvastatin by enterocytes
   HCO3- [cytosol] + fluvastatin [extracellular] ⇌ HCO3- [extracellular] + fluvastatin [cytosol]
   Genes: SLCO2B1

140. uptake of pitavastatin by enterocytes
   HCO3- [cytosol] + pitavastatin [extracellular] ⇌ HCO3- [extracellular] + pitavastatin [cytosol]
   Genes: SLCO1A2 or SLCO2B1

141. uptake of pravastatin by enterocytes
   HCO3- [cytosol] + pravastatin [extracellular] ⇌ HCO3- [extracellular] + pravastatin [cytosol]
   Genes: SLCO2B1
   Evidence: PMID 12724351

142. uptake of simvastatin by hepatocytes
   HCO3- [cytosol] + simvastatin lactone form [extracellular] ⇌ HCO3- [extracellular] + simvastatin lactone form [cytosol]
   Genes: SLCO1B1
   Evidence: PMID 21245207, 19785645, 21942630

143. efflux of simvastatin by P-gp from the enterocytes into lumen, EC 3.6.3.44
   ATP [cytosol] + H2O [cytosol] + simvastatin lactone form [cytosol] → ADP [cytosol] + H+ [cytosol] + Pi [cytosol] + simvastatin lactone form [extracellular]
   Genes: ABCB1
   Evidence: PMID 15616150